Valine, leucine and isoleucine degradation in Arthromitus sp. (strain SFB-mouse-Japan)
Subsystem of Path2Models BMID000000141812, a genome-scale metabolic model of Arthromitus sp. (strain SFB-mouse-Japan). It holds 8 reactions and 7 genes.
The model assigns no subsystems; reactions are grouped by the KEGG pathway of their KEGG reaction, so a group may be only a fragment of its pathway. Arrows are two-way because the pipeline did not curate directions.

1. L-Isoleucine:oxygen oxidoreductase (deaminating) (MNXR5949_i), EC 1.4.3.2
   H2O + L-isoleucine zwitterion + dioxygen <=> NH4(+) + hydrogen peroxide + (S)-3-methyl-2-oxovalerate  (intracellular)
   Genes: SFBM_0545 or SFBM_0563

2. L-Isoleucine:2-oxoglutarate aminotransferase (MNXR31743_i), EC 2.6.1.42, 2.6.1.67
   2-oxoglutarate + L-isoleucine zwitterion <=> (S)-3-methyl-2-oxovalerate + L-glutamate  (intracellular)
   Genes: SFBM_0545 or SFBM_0563

3. L-Valine:2-oxoglutarate aminotransferase (MNXR32586_i), EC 2.6.1.42, 2.6.1.6
   3-methyl-2-oxobutanoate + L-glutamate <=> L-valine zwitterion + 2-oxoglutarate  (intracellular)
   Genes: SFBM_0545 or SFBM_0563

4. L-Leucine:2-oxoglutarate aminotransferase (MNXR31792_i), EC 2.6.1.42, 2.6.1.6, 2.6.1.67
   4-methyl-2-oxopentanoate + L-glutamate <=> L-leucine zwitterion + 2-oxoglutarate  (intracellular)
   Genes: SFBM_0545 or SFBM_0563

5. L-leucine:NAD+ oxidoreductase (deaminating) (MNXR5732_i), EC 1.4.1.9
   H(+) + NADH(2-) + NH4(+) + 4-methyl-2-oxopentanoate <=> L-leucine zwitterion + H2O + NAD(+)  (intracellular)
   Genes: SFBM_0545 or SFBM_0563

6. (S)-Methylmalonate semialdehyde:NAD+ oxidoreductase (MNXR15472_i), EC 1.2.1.3
   H2O + NAD(+) + (S)-methylmalonate semialdehyde <=> 2 H(+) + NADH(2-) + methylmalonate(2-)  (intracellular)
   Genes: SFBM_0225

7. L-Valine:NAD+ oxidoreductase(deaminating) (MNXR14818_i), EC 1.4.1.23, 1.4.1.9
   H(+) + NADH(2-) + NH4(+) + 3-methyl-2-oxobutanoate <=> L-valine zwitterion + H2O + NAD(+)  (intracellular)
   Genes: SFBM_0545 or SFBM_0563

8. enzyme N6-(dihydrolipoyl)lysine:NAD+ oxidoreductase (MNXR60456_i), EC 1.8.1.4
   H(+) + NADH(2-) + Enzyme N6-(lipoyl)lysine <=> dihydrolipoylprotein + NAD(+)  (intracellular)
   Genes: SFBM_1349 or SFBM_1350 or SFBM_1351 or SFBM_1352

Genes: SFBM_0545, SFBM_0563, SFBM_0225, SFBM_1349, SFBM_1350, SFBM_1351, SFBM_1352